A KEGG organism pathway
Organism: Enterobacter sp. ODB01 (Prokaryotes > Bacteria > Enterobacteria > Enterobacter)
Derived from the reference map by orthology, which does not show that the pathway is active here.

## Reaction sequence 1
(1) Pyruvate => (S)-2-Acetolactate. (S)-2-Acetolactate + CO2 <=> 2 Pyruvate (R00226, EC 2.2.1.6). Catalysed by acetolactate synthase I/II/III large subunit: A4308_03095, A4308_06420, A4308_07410, A4308_09630; acetolactate synthase I/III small subunit: A4308_07415; acetolactate synthase II small subunit: ilvM (A4308_06415).
(2) (S)-2-Acetolactate <=> 3-Hydroxy-3-methyl-2-oxobutanoic acid (R05071, EC 1.1.1.86). Catalysed by ketol-acid reductoisomerase: A4308_06390.
(3) 3-Hydroxy-3-methyl-2-oxobutanoic acid <=> (R)-2,3-Dihydroxy-3-methylbutanoate. (R)-2,3-Dihydroxy-3-methylbutanoate + NADP+ <=> 3-Hydroxy-3-methyl-2-oxobutanoic acid + NADPH + H+ (R04440, EC 1.1.1.86). Catalysed by ketol-acid reductoisomerase: A4308_06390.
- Alternative to steps 2-3: (S)-2-Acetolactate => (R)-2,3-Dihydroxy-3-methylbutanoate. (R)-2,3-Dihydroxy-3-methylbutanoate + NADP+ <=> (S)-2-Acetolactate + NADPH + H+ (R04439, EC 1.1.1.86). Catalysed by ketol-acid reductoisomerase: A4308_06390.
(4) (R)-2,3-Dihydroxy-3-methylbutanoate => 3-Methyl-2-oxobutanoic acid. (R)-2,3-Dihydroxy-3-methylbutanoate <=> 3-Methyl-2-oxobutanoic acid + H2O (R04441, EC 4.2.1.9). Catalysed by dihydroxy-acid dehydratase: A4308_06405.
(5) 3-Methyl-2-oxobutanoic acid => L-Valine. L-Valine + 2-Oxoglutarate <=> 3-Methyl-2-oxobutanoic acid + L-Glutamate (R01214, EC 2.6.1.42). Catalysed by branched-chain amino acid aminotransferase: A4308_06410.
(6) New starting compound: 2-Oxobutanoate => (S)-2-Aceto-2-hydroxybutanoate. Pyruvate + 2-Oxobutanoate <=> (S)-2-Aceto-2-hydroxybutanoate + CO2 (R08648, EC 2.2.1.6). Catalysed by acetolactate synthase I/II/III large subunit: A4308_03095, A4308_06420, A4308_07410, A4308_09630; acetolactate synthase I/III small subunit: A4308_07415; acetolactate synthase II small subunit: ilvM.
(7) (S)-2-Aceto-2-hydroxybutanoate <=> (R)-3-Hydroxy-3-methyl-2-oxopentanoate (R05069, EC 1.1.1.86). Catalysed by ketol-acid reductoisomerase: A4308_06390.
(8) (R)-3-Hydroxy-3-methyl-2-oxopentanoate <=> (R)-2,3-Dihydroxy-3-methylpentanoate. (R)-2,3-Dihydroxy-3-methylpentanoate + NADP+ <=> (R)-3-Hydroxy-3-methyl-2-oxopentanoate + NADPH + H+ (R05068, EC 1.1.1.86). Catalysed by ketol-acid reductoisomerase: A4308_06390.
(9) (R)-2,3-Dihydroxy-3-methylpentanoate => (S)-3-Methyl-2-oxopentanoic acid. (R)-2,3-Dihydroxy-3-methylpentanoate <=> (S)-3-Methyl-2-oxopentanoic acid + H2O (R05070, EC 4.2.1.9). Catalysed by dihydroxy-acid dehydratase: A4308_06405.
(10) (S)-3-Methyl-2-oxopentanoic acid => L-Isoleucine. L-Isoleucine + 2-Oxoglutarate <=> (S)-3-Methyl-2-oxopentanoic acid + L-Glutamate (R02199, EC 2.6.1.42). Catalysed by branched-chain amino acid aminotransferase: A4308_06410.

## Further reactions
- L-Threonine => 2-Oxobutanoate. L-Threonine <=> 2-Oxobutanoate + Ammonia (R00996, EC 4.3.1.19). Catalysed by threonine dehydratase: A4308_04055, A4308_06400.
- 3-Methyl-2-oxobutanoic acid + Acetyl-CoA => alpha-Isopropylmalate. alpha-Isopropylmalate + CoA <=> Acetyl-CoA + 3-Methyl-2-oxobutanoic acid + H2O (R01213, EC 2.3.3.13). Catalysed by 2-isopropylmalate synthase: A4308_02085.
- 3-Methyl-2-oxobutanoic acid <=> L-Valine. L-Valine + Pyruvate <=> 3-Methyl-2-oxobutanoic acid + L-Alanine (R01215, EC 2.6.1.66). Catalysed by valine--pyruvate aminotransferase: avtA (A4308_07930); alanine-synthesizing transaminase: A4308_20160.
- L-Leucine <=> 4-Methyl-2-oxopentanoate. L-Leucine + 2-Oxoglutarate <=> 4-Methyl-2-oxopentanoate + L-Glutamate (R01090, EC 2.6.1.42). Catalysed by branched-chain amino acid aminotransferase: A4308_06410.

Name of this pathway: Valine, leucine and isoleucine biosynthesis - Enterobacter sp. ODB01
KEGG pathway end00290
Class: Metabolism > Amino acid metabolism

## Modules complete in this genome
- Valine/isoleucine biosynthesis, pyruvate => valine / 2-oxobutanoate => isoleucine (M00019)
- Isoleucine biosynthesis, threonine => 2-oxobutanoate => isoleucine (M00570)
